De Novo Triacylglycerol Biosynthesis TG(14:0/22:6(4Z,7Z,10Z,13Z,16Z,19Z)/20:4(5Z,8Z,11Z,14Z)) (SMP0016913, PW017788)

Organism: Homo sapiens
Category: Metabolite Pathway / Metabolic

Reactions
1. NADH + Dihydroxyacetone phosphate + Hydrogen Ion => NAD + Glycerol 3-phosphate; catalyst: Glycerol-3-phosphate dehydrogenase [NAD(+)], cytoplasmic (GPD1)
2. Tetradecanoyl-CoA + Glycerol 3-phosphate => Coenzyme A + LPA(14:0/0:0); catalyst: Glycerol-3-phosphate acyltransferase 1, mitochondrial (GPAM)
3. Docosahexaenoyl-CoA + LPA(14:0/0:0) => Coenzyme A + PA(14:0/22:6(4Z,7Z,10Z,13Z,16Z,19Z)); catalyst: 1-acyl-sn-glycerol-3-phosphate acyltransferase alpha (AGPAT1)
4. Water + PA(14:0/22:6(4Z,7Z,10Z,13Z,16Z,19Z)) => DG(14:0/22:6(4Z,7Z,10Z,13Z,16Z,19Z)/0:0) + Phosphate; catalyst: Phosphatidate phosphatase LPIN1 (LPIN1)
5. Arachidonyl-CoA + DG(14:0/22:6(4Z,7Z,10Z,13Z,16Z,19Z)/0:0) => Coenzyme A + TG(14:0/22:6(4Z,7Z,10Z,13Z,16Z,19Z)/20:4(5Z,8Z,11Z,14Z)); catalyst: Diacylglycerol O-acyltransferase 1 (DGAT1)

Linked pathways
Glycolysis via Dihydroxyacetone phosphate

Proteins
Glycerol-3-phosphate acyltransferase 1, mitochondrial (GPAM, Q9HCL2); Glycerol-3-phosphate dehydrogenase [NAD(+)], cytoplasmic (GPD1, P21695); 1-acyl-sn-glycerol-3-phosphate acyltransferase alpha (AGPAT1, Q99943); Diacylglycerol O-acyltransferase 1 (DGAT1, O75907); Phosphatidate phosphatase LPIN1 (LPIN1, Q14693)

Metabolites
Arachidonyl-CoA; Coenzyme A; DG(14:0/22:6(4Z,7Z,10Z,13Z,16Z,19Z)/0:0); Dihydroxyacetone phosphate; Docosahexaenoyl-CoA; Glycerol 3-phosphate; Hydrogen Ion; LPA(14:0/0:0); NAD; NADH; PA(14:0/22:6(4Z,7Z,10Z,13Z,16Z,19Z)); Phosphate; TG(14:0/22:6(4Z,7Z,10Z,13Z,16Z,19Z)/20:4(5Z,8Z,11Z,14Z)); Tetradecanoyl-CoA; Water

Summary
A triglyceride (TG, triacylglycerol, TAG, or triacylglyceride) is an ester derived from glycerol and three fatty acids. Triglycerides are the main constituents of body fat in humans and other animals, as well as vegetable fat. They are also present in the blood to enable the bidirectional transference of adipose fat and blood glucose from the liver, and are a major component of human skin oils. (Wikipedia) De novo biosynthesis of triglycerides is also known as the phosphatidic acid pathway, and it is mainly associated with the liver and adipose tissue. All membrane-localized enzymes are coloured dark green in the image. First, dihydroxyacetone phosphate (or glycerone phosphate) from glycolysis is used by the cytosolic enzyme glycerol-3-phosphate dehydrogenase [NAD(+)] to synthesize sn-glycerol 3-phosphate. Second, the mitochondrial outer membrane enzyme glycerol-3-phosphate acyltransferase esterifies an acyl-group to the sn-1 position of sn-glycerol 3-phosphate to form 1-acyl-sn-glycerol 3-phosphate (lysophosphatidic acid or LPA). The next three steps are localized to the endoplasmic reticulum membrane. The enzyme 1-acyl-sn-glycerol-3-phosphate acyltransferase converts LPA into phosphatidic acid (1,2-diacyl-sn-glycerol 3-phosphate) by esterifying an acyl-group to the sn-2 position of the glycerol backbone. Next, magnesium-dependent phosphatidate phosphatase catalyzes the conversion of phosphatidic acid into diacylglycerol. Last, the enzyme diacylglycerol O-acyltransferase synthesizes triacylglycerol from diacylglycerol and a fatty acyl-CoA.

References
PMID 18238778, PMID 21873652, PMID 16214399, PMID 8944226, PMID 24549054, PMID 7772607, PMID 14702039, PMID 17974005